Streptomycin biosynthesis in Prevotella intermedia
Subsystem of 28131.7 (emmamglass/PATHGENN), a genome-scale metabolic model of Prevotella intermedia. It holds 6 reactions and 8 genes.
The model file names no subsystems; reactions are grouped by the subsystem or pathway that their identifiers have in BiGG, VMH, KEGG or MetaCyc, so a group may be only a fragment of its pathway.
Identifiers like pit:PIN17_A1688 are KEGG genes, often of other species, which seem to stand in for this genome's matching genes.

reaction | equation | compartment | EC | gene rule | PMID
Hexokinase | D-Glucose + ATP ⇌ D-glucose-6-phosphate + ADP + H+ | cytosol | 2.7.1.1, 2.7.1.2 | pit:PIN17_A1688 or myl:C3E77_01360 | -
1D-myo-inositol-3-phosphate lyase (isomerizing) | 6-O-phosphonato-alpha-D-glucopyranose → Inositol 3-phosphate | cytosol | 5.5.1.4 | pit:PIN17_0280 | -
Dttp:Alpha-D-Glucose-1-Phosphate Thymidylyltransferase | Glucose-1-phosphate + TTP ⇌ PPi + dTDPglucose | cytosol | 2.7.7.24 | xyl:ET495_09035 or pit:PIN17_A1835 | -
Dtdp-Glucose 4,6-Dehydratase | dTDPglucose → H2O + dTDP-4-oxo-6-deoxy-D-glucose | cytosol | 4.2.1.46 | pit:PIN17_A1761 | -
dTDP-4-dehydro-6-deoxy-D-glucose 3,5-epimerase | dTDP-4-oxo-6-deoxy-D-glucose ⇌ dTDP-4-oxo-L-rhamnose | cytosol | 5.1.3.13 | pit:PIN17_A1769 | -
Dtdp-4-Dehydrorhamnose Reductase | dTDP-4-oxo-L-rhamnose + NADPH + H+ ⇌ dTDP-rhamnose + NADP | cytosol | 1.1.1.133 | pit:PIN17_A1691 | -